One subsystem of ecoli_isobutanol (extrevaro/StrainDesignPipeline), a genome-scale metabolic model of an organism or community that the file does not name: 24 reactions and 37 genes.
The model file names no subsystems; reactions are grouped by the subsystem or pathway that their identifiers have in BiGG, VMH, KEGG or MetaCyc, so a group may be only a fragment of its pathway.

- Salicin 6 phosphate + H2O -> 2 Hydroxymethyl phenol + D Glucose 6 phosphate in the cytosol. 6 phospho beta glucosidase (EC 3.2.1.86), encoded by ECW_m1662.
- H2O + D Glucose 6 phosphate -> Phosphate + D_Glucose in the cytosol. glucose 6 phosphate phosphatase (EC 3.1.3.58, 3.1.3.9), encoded by ECW_m0880.
- D_Glucose + ATP -> ADP + H+ + D Glucose 6 phosphate in the cytosol. hexokinase D glucoseATP (EC 2.7.1.1, 2.7.1.2), encoded by ECW_m2621.
- D Glucose 6 phosphate <-> D Fructose 6 phosphate in the cytosol. glucose 6 phosphate isomerase (EC 5.3.1.9), encoded by ECW_m4388.
- D Fructose 6 phosphate <-> Dihydroxyacetone + Glyceraldehyde 3 phosphate in the cytosol. fructose 6 phosphate aldolase (EC 4.1.2), encoded by ECW_m0883 or ECW_m4303.
- D Fructose 1 6 bisphosphate <-> Dihydroxyacetone_phosphate + Glyceraldehyde 3 phosphate in the cytosol. fructose bisphosphate aldolase (EC 4.1.2.13), encoded by ECW_m2298 or ECW_m1942 or ECW_m3180.
- Dihydroxyacetone_phosphate <-> Glyceraldehyde 3 phosphate in the cytosol. triose phosphate isomerase (EC 5.3.1.1), encoded by ECW_m4271.
- Phosphate + Glyceraldehyde 3 phosphate + NAD+ <-> H+ + 3 Phospho D glyceroyl phosphate + Nicotinamide adenine dinucleotide reduced in the cytosol. glyceraldehyde 3 phosphate dehydrogenase (EC 1.2.1.12, 1.2.1.59), encoded by ECW_m1545 or ECW_m1948.
- 3 Phospho D glycerate + ATP <-> ADP + 3 Phospho D glyceroyl phosphate in the cytosol. phosphoglycerate kinase (EC 2.7.2.3), encoded by ECW_m3181.
- D Fructose 6 phosphate + ATP -> ADP + H+ + D Fructose 1 6 bisphosphate in the cytosol. phosphofructokinase (EC 2.7.1.11), encoded by ECW_m4268 or ECW_m1892.
- H2O + D Fructose 1 6 bisphosphate -> D Fructose 6 phosphate + Phosphate in the cytosol. fructose bisphosphatase (EC 3.1.3.11), encoded by ECW_m4277 or ECW_m4593.
- D Glycerate 2 phosphate <-> H2O + Phosphoenolpyruvate in the cytosol. enolase (EC 4.2.1.11), encoded by ECW_m2988.
- ADP + H+ + Phosphoenolpyruvate -> Pyruvate + ATP in the cytosol. pyruvate kinase (EC 2.7.1.40), encoded by ECW_m2029 or ECW_m1843.
- Coenzyme_A + NAD+ + Pyruvate -> CO2 + Nicotinamide adenine dinucleotide reduced + Acetyl_CoA in the cytosol. pyruvate dehydrogenase (EC 1.2.1, 1.2.1.51, 1.2.4.1), encoded by ECW_m0111 and ECW_m0112 and ECW_m0113.
- H2O + Pyruvate + ATP -> Phosphate + 2 H+ + Phosphoenolpyruvate + AMP in the cytosol. phosphoenolpyruvate synthase (EC 2.7.9.2), encoded by ECW_m1871.
- H2O + D Glucose 1 phosphate -> D_Glucose + Phosphate in the periplasm. Glucose 1 phosphatase (EC 3.1.3.10), encoded by ECW_m1112.
- D Glycerate 2 phosphate <-> 3 Phospho D glycerate in the cytosol. phosphoglycerate mutase (EC 5.4.2.1, 5.4.2.11, 5.4.2.12), encoded by ECW_m3891 or ECW_m4757 or ECW_m0810.
- D Glucose 1 phosphate + H2O -> Phosphate + D_Glucose in the cytosol. Glucose-1-phosphatase (EC 3.1.3.10), encoded by ECW_m2482 or ECW_m4189 or ECW_m3996.
- Glycogen -> branching_glycogen in the cytosol. 1 4 alpha glucan branching enzyme glycogen bglycogen (EC 2.4.1.18), encoded by ECW_m3692.
- Phosphate + branching_glycogen -> D Glucose 1 phosphate in the cytosol. glycogen phosphorylase (EC 2.4.1.1), encoded by ECW_m3675 or ECW_m3688.
- H+ + D Glucose 1 phosphate + ATP -> ADPglucose + Diphosphate in the cytosol. glucose 1 phosphate adenylyltransferase (EC 2.7.7.27), encoded by ECW_m3690.
- ADPglucose -> ADP + H+ + Glycogen in the cytosol. glycogen synthase ADPGlc (EC 2.4.1.21), encoded by ECW_m3689.
- Phosphate + Glycogen -> D Glucose 1 phosphate in the cytosol. glycogen phosphorylase, encoded by ECW_m3688 or ECW_m3675.
- branching_glycogen -> Glycogen in the cytosol. glycogen debranching enzyme bglycogen glycogen (EC 2.4.1.18), encoded by ECW_m3691.

Genes: ECW_m1662, ECW_m2988, ECW_m0883, ECW_m4303, ECW_m2298, ECW_m1942, ECW_m3180, ECW_m4277, ECW_m4593, ECW_m2482, ECW_m4189, ECW_m3996, ECW_m1112, ECW_m0880, ECW_m1545, ECW_m1948, ECW_m3692, ECW_m3688, ECW_m3675, ECW_m3689, ECW_m3691, ECW_m3690, ECW_m2621, ECW_m0111, ECW_m0112, ECW_m0113, ECW_m4268, ECW_m1892, ECW_m4388, ECW_m3181, ECW_m3891, ECW_m4757, ECW_m0810, ECW_m1871, ECW_m2029, ECW_m1843, ECW_m4271

Subsystem: Glycolysis / Gluconeogenesis